Results_151012_ethanol_0.25_iMM904_NADcorrected_1127_FTHFLm_YPEtoh_g_m_n_c (tlawrence3/Tasmanian-Devil): Anaplerotic Reactions
Organism: Saccharomyces cerevisiae S288C
6 reactions and 7 genes.
The model file names no subsystems; reactions are grouped by the subsystem or pathway that their identifiers have in BiGG, VMH, KEGG or MetaCyc, so a group may be only a fragment of its pathway.

- Isocitrate → Glyoxylate + Succinate in the cytosol. Isocitrate lyase (EC 4.1.3.1), encoded by ICL1 [YER065C].
- Acetyl_CoA + Glyoxylate → Coenzyme_A + L_Malate in the cytosol. Malate synthase (EC 2.3.3.9), encoded by DAL7 [YIR031C] or MLS1 [YNL117W].
- Oxaloacetate + Propanoyl_CoA → 2_Methylcitrate + Coenzyme_A in the mitochondrion. 2 methylcitrate synthase (EC 2.3.3.5), encoded by CIT3 [YPR001W].
- 2_Methylcitrate ⇌ methylisocitrate in the mitochondrion. Aconitase  mitochondrial, encoded by PDH1 [YPR002W].
- methylisocitrate → Pyruvate + Succinate in the mitochondrion. Methylisocitrate lyase (EC 4.1.3.30), encoded by ICL2 [YPR006C].
- Oxaloacetate → CO2 + Phosphoenolpyruvate in the cytosol. Phosphoenolpyruvate carboxykinase (EC 4.1.1.49), encoded by PCK1 [YKR097W].